GCA_900637515.1 (dienerlab/2026_strain_course): L-phenylalanine biosynthesis I
Organism: an organism or community that the file does not name
11 reactions and 1 gene.

reaction | equation | compartment | EC | gene rule | PMID
L-Aspartate:2-oxoglutarate aminotransferase | 2-Oxoglutarate + L-Aspartate <=> L-Glutamate + Oxaloacetate | cytosol | 2.6.1.1, 2.6.1.57, 2.6.1.27 | LR134375_1_124 | -
L-Tryptophan:2-oxoglutarate aminotransferase | 2-Oxoglutarate + L-Tryptophan <=> L-Glutamate + Indolepyruvate | cytosol | 2.6.1.1, 2.6.1.57, 2.6.1.27 | LR134375_1_124 | -
L-Phenylalanine:2-oxoglutarate aminotransferase | 2-Oxoglutarate + L-Phenylalanine <=> L-Glutamate + Phenylpyruvate | cytosol | 2.6.1.1, 2.6.1.57, 2.6.1.27 | LR134375_1_124 | -
L-Tyrosine:2-oxoglutarate aminotransferase | 2-Oxoglutarate + L-Tyrosine <=> L-Glutamate + p-hydroxyphenylpyruvate | cytosol | 2.6.1.1, 2.6.1.57, 2.6.1.27 | LR134375_1_124 | -
L-Cysteine:2-oxoglutarate aminotransferase | 2-Oxoglutarate + L-Cysteine <=> L-Glutamate + Mercaptopyruvate | cytosol | 2.6.1.1, 2.6.1.57, 2.6.1.27 | LR134375_1_124 | -
L-Cysteate:2-oxoglutarate aminotransferase | 2-Oxoglutarate + L-Cysteate <=> L-Glutamate + 3-Sulfopyruvate | cytosol | 2.6.1.1, 2.6.1.57, 2.6.1.27 | LR134375_1_124 | -
3-Sulfino-L-alanine:2-oxoglutarate aminotransferase | 2-Oxoglutarate + 3-Sulfinoalanine <=> L-Glutamate + 3-Sulfinopyruvate | cytosol | 2.6.1.1, 2.6.1.57, 2.6.1.27 | LR134375_1_124 | -
5-Hydroxy-L-tryptophan:2-oxoglutarate aminotransferase | 2-Oxoglutarate + 5-Hydroxy-L-tryptophan <=> L-Glutamate + 5-Hydroxyindolepyruvate | cytosol | 2.6.1.1, 2.6.1.57, 2.6.1.27 | LR134375_1_124 | -
2-keto-4-methylthiobutyrate transamination | L-Glutamate + 4-methylthio 2-oxobutyrate <=> 2-Oxoglutarate + L-Methionine | cytosol | 2.6.1.1, 2.6.1.57, 2.6.1.27 | LR134375_1_124 | -
L-erythro-4-Hydroxyglutamate:2-oxoglutarate aminotransferase | 2-Oxoglutarate + (2S,4R)-2-amino-4-hydroxypentanedioate <=> L-Glutamate + (2R)-2-hydroxy-4-oxopentanedioate | cytosol | 2.6.1.1, 2.6.1.57, 2.6.1.27 | LR134375_1_124 | -
L-arogenate:2-oxoglutarate aminotransferase | Oxaloacetate + Pretyrosine <=> L-Aspartate + Prephenate | cytosol | 2.6.1.1, 2.6.1.57, 2.6.1.27 | LR134375_1_124 | -